Nucleotide metabolism - Streptococcus mutans UA159 (serotype c)
KEGG pathway smu01232
Organism: Streptococcus mutans UA159 (serotype c) (Prokaryotes > Bacteria > Bacilli > Streptococcus)
Derived from the reference map by orthology, which does not show that the pathway is active here.
Class: Pathway map

Guanine ribonucleotide biosynthesis, IMP => GDP,GTP (module M00050, partly present)
(1) IMP => Xanthosine 5'-phosphate. IMP + NAD+ + H2O <=> Xanthosine 5'-phosphate + NADH + H+ (R01130, EC 1.1.1.205). Catalysed by IMP dehydrogenase: guaB (SMU_2157).
(2) Xanthosine 5'-phosphate => GMP. ATP + Xanthosine 5'-phosphate + Ammonia <=> AMP + Diphosphate + GMP (R01230, EC 6.3.5.2). Catalysed by GMP synthase (glutamine-hydrolysing): guaA (SMU_1066), SMU_1228c. Alternatively: ATP + Xanthosine 5'-phosphate + L-Glutamine + H2O <=> AMP + Diphosphate + GMP + L-Glutamate (R01231, EC 6.3.5.2). Catalysed by GMP synthase (glutamine-hydrolysing): guaA, SMU_1228c.
(3) GMP <=> GDP. ATP + GMP <=> ADP + GDP (R00332, EC 2.7.4.8). Catalysed by guanylate kinase: kguA (SMU_478).
(4) GDP <=> GTP. Reaction R00330. No gene is listed for this step.

Deoxyribonucleotide biosynthesis, ADP/GDP/CDP/UDP => dATP/dGTP/dCTP/dUTP (module M00053, partly present)
(1) ADP => dADP. dADP + Thioredoxin disulfide + H2O <=> Thioredoxin + ADP (R02017, EC 1.17.4.1). Catalysed by ribonucleoside-diphosphate reductase alpha chain: SMU_668c; ribonucleoside-diphosphate reductase beta chain: nrdG (SMU_667).
(2) dADP <=> dATP. Reaction R01137. No gene is listed for this step.
(3) New starting compound: GDP => dGDP. dGDP + Thioredoxin disulfide + H2O <=> GDP + Thioredoxin (R02019, EC 1.17.4.1). Catalysed by ribonucleoside-diphosphate reductase alpha chain: SMU_668c; ribonucleoside-diphosphate reductase beta chain: nrdG.
(4) dGDP <=> dGTP. Reaction R01857. No gene is listed for this step.
(5) New starting compound: CDP => dCDP. dCDP + Thioredoxin disulfide + H2O <=> Thioredoxin + CDP (R02024, EC 1.17.4.1). Catalysed by ribonucleoside-diphosphate reductase alpha chain: SMU_668c; ribonucleoside-diphosphate reductase beta chain: nrdG.
(6) dCDP <=> dCTP. Reaction R02326. No gene is listed for this step.
(7) New starting compound: UDP <=> dUDP. dUDP + Thioredoxin disulfide + H2O <=> Thioredoxin + UDP (R02018, EC 1.17.4.1). Catalysed by ribonucleoside-diphosphate reductase alpha chain: SMU_668c; ribonucleoside-diphosphate reductase beta chain: nrdG.
(8) dUDP <=> dUTP. Reaction R02331. No gene is listed for this step.

Pyrimidine deoxyribonucleotide biosynthesis, UDP => dTTP (module M00938, partly present)
(1) UDP <=> dUDP. Reaction R02018 (SMU_668c, nrdG), as in step 7 of module M00053.
(2) dUDP <=> dUTP. Reaction R02331. No gene is listed for this step.
(3) dUTP => dUMP. dUTP + H2O <=> dUMP + Diphosphate (R02100, EC 3.6.1.23). Catalysed by dUTP diphosphatase: SMU_325.
(4) dUMP => dTMP. dUMP + 5,10-Methylenetetrahydrofolate <=> Dihydrofolate + dTMP (R02101, EC 2.1.1.45). Catalysed by thymidylate synthase: thyA (SMU_944).
(5) dTMP => dTDP. ATP + dTMP <=> ADP + dTDP (R02094, EC 2.7.4.9). Catalysed by dTMP kinase: kthY (SMU_1663).
(6) dTDP <=> dTTP. Reaction R02093. No gene is listed for this step.

Adenine ribonucleotide biosynthesis, IMP => ADP,ATP (module M00049, partly present)
(1) IMP => N6-(1,2-Dicarboxyethyl)-AMP. GTP + IMP + L-Aspartate <=> GDP + Orthophosphate + N6-(1,2-Dicarboxyethyl)-AMP (R01135, EC 6.3.4.4). Catalysed by adenylosuccinate synthase: purA (SMU_268).
(2) N6-(1,2-Dicarboxyethyl)-AMP => AMP. N6-(1,2-Dicarboxyethyl)-AMP <=> Fumarate + AMP (R01083, EC 4.3.2.2). Catalysed by adenylosuccinate lyase: purB (SMU_59).
(3) AMP <=> ADP. ATP + AMP <=> 2 ADP (R00127, EC 2.7.4.3). Catalysed by adenylate kinase: adk (SMU_2005).
(4) ADP <=> ATP. Reaction R00331. No gene is listed for this step.

Pyrimidine ribonucleotide biosynthesis, UMP => UDP/UTP,CDP/CTP (module M00052, partly present)
(1) UMP <=> UDP. ATP + UMP <=> ADP + UDP (R00158, EC 2.7.4.22). Catalysed by uridylate kinase: pyrH (SMU_1625).
(2) UDP <=> UTP. Reaction R00156. No gene is listed for this step.
(3) UTP => CTP. ATP + UTP + Ammonia <=> ADP + Orthophosphate + CTP (R00571, EC 6.3.4.2). Catalysed by CTP synthase: pyrG (SMU_97). Alternatively: ATP + UTP + L-Glutamine + H2O <=> ADP + Orthophosphate + CTP + L-Glutamate (R00573, EC 6.3.4.2). Catalysed by CTP synthase: pyrG.
(4) CTP <=> CDP. Reaction R00570. No gene is listed for this step.

Further reactions
* Adenosine => Inosine. Adenosine + H2O <=> Inosine + Ammonia (R01560, EC 3.5.4.4). Catalysed by adenosine deaminase: add (SMU_1295).
* Inosine <=> Hypoxanthine. Inosine + Orthophosphate <=> Hypoxanthine + alpha-D-Ribose 1-phosphate (R01863, EC 2.4.2.1). Catalysed by purine-nucleoside phosphorylase: punA (SMU_1229); purine-nucleoside phosphorylase: deoD (SMU_1227).
* Guanosine <=> Guanine. Guanosine + Orthophosphate <=> Guanine + alpha-D-Ribose 1-phosphate (R02147, EC 2.4.2.1). Catalysed by purine-nucleoside phosphorylase: punA; purine-nucleoside phosphorylase: deoD.
* Adenine <=> AMP. AMP + Diphosphate <=> Adenine + 5-Phospho-alpha-D-ribose 1-diphosphate (R00190, EC 2.4.2.7). Catalysed by adenine phosphoribosyltransferase: apt (SMU_1467).
* Hypoxanthine => IMP. IMP + Diphosphate <=> Hypoxanthine + 5-Phospho-alpha-D-ribose 1-diphosphate (R01132, EC 2.4.2.8). Catalysed by hypoxanthine phosphoribosyltransferase: hprT (SMU_14).
* Deoxyguanosine <=> Guanine. Deoxyguanosine + Orthophosphate <=> Guanine + 2-Deoxy-D-ribose 1-phosphate (R01969, EC 2.4.2.1). Catalysed by purine-nucleoside phosphorylase: punA; purine-nucleoside phosphorylase: deoD.
* Guanine => GMP. GMP + Diphosphate <=> Guanine + 5-Phospho-alpha-D-ribose 1-diphosphate (R01229, EC 2.4.2.8). Catalysed by hypoxanthine phosphoribosyltransferase: hprT.
* dGMP <=> dGDP. ATP + dGMP <=> ADP + dGDP (R02090, EC 2.7.4.8). Catalysed by guanylate kinase: kguA.
* Uracil => UMP. UMP + Diphosphate <=> Uracil + 5-Phospho-alpha-D-ribose 1-diphosphate (R00966, EC 2.4.2.9). Catalysed by uracil phosphoribosyltransferase: upp (SMU_1673); pyrimidine operon attenuation protein / uracil phosphoribosyltransferase: pyrR (SMU_856).
* UMP => Uridine. UMP + H2O <=> Uridine + Orthophosphate (R00963, EC 3.1.3.-). Catalysed by pyrimidine 5'-nucleotidase: SMU_1245c.
* Uridine => UMP. ATP + Uridine <=> ADP + UMP (R00964, EC 2.7.1.48). Catalysed by uridine kinase: urk (SMU_1386).
* Uridine => UMP. GTP + Uridine <=> GDP + UMP (R00968, EC 2.7.1.48). Catalysed by uridine kinase: urk.
* Uridine <=> Uracil. Uridine + Orthophosphate <=> Uracil + alpha-D-Ribose 1-phosphate (R01876, EC 2.4.2.2). Catalysed by pyrimidine-nucleoside phosphorylase: pdp (SMU_1124).
* CMP => Cytidine. CMP + H2O <=> Cytidine + Orthophosphate (R00511, EC 3.1.3.-). Catalysed by pyrimidine 5'-nucleotidase: SMU_1245c.
* Cytidine => CMP. ATP + Cytidine <=> ADP + CMP (R00513, EC 2.7.1.48). Catalysed by uridine kinase: urk.
* CMP <=> CDP. ATP + CMP <=> ADP + CDP (R00512, EC 2.7.4.25). Catalysed by CMP/dCMP kinase: SMU_696.
* Cytidine => CMP. GTP + Cytidine <=> GDP + CMP (R00517, EC 2.7.1.48). Catalysed by uridine kinase: urk.
* Cytidine => Uridine. Cytidine + H2O <=> Uridine + Ammonia (R01878, EC 3.5.4.5). Catalysed by cytidine deaminase: cdd (SMU_1122).
* Cytidine <=> Cytosine. Cytidine + Orthophosphate <=> Cytosine + alpha-D-Ribose 1-phosphate (R02296, EC 2.4.2.2). Catalysed by pyrimidine-nucleoside phosphorylase: pdp.
* dCMP => dUMP. dCMP + H2O <=> dUMP + Ammonia (R01663, EC 3.5.4.12). Catalysed by dCMP deaminase: comEB (SMU_1849).
* dUMP => dUDP. ATP + dUMP <=> ADP + dUDP (R02098, EC 2.7.4.9). Catalysed by dTMP kinase: kthY.
* dUMP => Deoxyuridine. dUMP + H2O <=> Deoxyuridine + Orthophosphate (R02102, EC 3.1.3.-). Catalysed by pyrimidine 5'-nucleotidase: SMU_1245c.
* Deoxyuridine => dUMP. ATP + Deoxyuridine <=> ADP + dUMP (R02099, EC 2.7.1.21). Catalysed by thymidine kinase: kitH (SMU_1086).
* dCMP => Deoxycytidine. dCMP + H2O <=> Deoxycytidine + Orthophosphate (R01664, EC 3.1.3.-). Catalysed by pyrimidine 5'-nucleotidase: SMU_1245c.
* dCMP <=> dCDP. ATP + dCMP <=> ADP + dCDP (R01665, EC 2.7.4.25). Catalysed by CMP/dCMP kinase: SMU_696.
* Deoxycytidine => Deoxyuridine. Deoxycytidine + H2O <=> Deoxyuridine + Ammonia (R02485, EC 3.5.4.5). Catalysed by cytidine deaminase: cdd.
* dTMP => Thymidine. dTMP + H2O <=> Thymidine + Orthophosphate (R01569, EC 3.1.3.-). Catalysed by pyrimidine 5'-nucleotidase: SMU_1245c.
* Thymidine => dTMP. ATP + Thymidine <=> ADP + dTMP (R01567, EC 2.7.1.21). Catalysed by thymidine kinase: kitH.
* Thymidine <=> Thymine. Thymidine + Orthophosphate <=> Thymine + 2-Deoxy-D-ribose 1-phosphate (R01570, EC 2.4.2.2). Catalysed by pyrimidine-nucleoside phosphorylase: pdp.
* Adenosine <=> Adenine. Adenosine + Orthophosphate <=> Adenine + alpha-D-Ribose 1-phosphate (R01561, EC 2.4.2.1). Catalysed by purine-nucleoside phosphorylase: punA; purine-nucleoside phosphorylase: deoD.
* Xanthine => Xanthosine 5'-phosphate. Xanthosine 5'-phosphate + Diphosphate <=> Xanthine + 5-Phospho-alpha-D-ribose 1-diphosphate (R02142, EC 2.4.2.8). Catalysed by hypoxanthine phosphoribosyltransferase: hprT.
* Xanthosine <=> Xanthine. Xanthosine + Orthophosphate <=> Xanthine + alpha-D-Ribose 1-phosphate (R02297, EC 2.4.2.1). Catalysed by purine-nucleoside phosphorylase: punA; purine-nucleoside phosphorylase: deoD.
* ATP => dATP. ATP + Formate <=> dATP + CO2 + H2O (R11634, EC 1.1.98.6). Catalysed by ribonucleoside-triphosphate reductase (formate): nrdD (SMU_2074).
* GTP => dGTP. GTP + Formate <=> dGTP + CO2 + H2O (R11633, EC 1.1.98.6). Catalysed by ribonucleoside-triphosphate reductase (formate): nrdD.
* UTP => dUTP. UTP + Formate <=> dUTP + CO2 + H2O (R11635, EC 1.1.98.6). Catalysed by ribonucleoside-triphosphate reductase (formate): nrdD.
* CTP => dCTP. CTP + Formate <=> dCTP + CO2 + H2O (R11636, EC 1.1.98.6). Catalysed by ribonucleoside-triphosphate reductase (formate): nrdD.
* XTP => Xanthosine 5'-phosphate. XTP + H2O <=> Xanthosine 5'-phosphate + Diphosphate (R02720, EC 3.6.1.66). Catalysed by XTP/dITP diphosphohydrolase: SMU_1717c.
* dITP => 2'-Deoxyinosine 5'-phosphate. dITP + H2O <=> 2'-Deoxyinosine 5'-phosphate + Diphosphate (R03531, EC 3.6.1.66). Catalysed by XTP/dITP diphosphohydrolase: SMU_1717c.
* Deoxyinosine <=> Hypoxanthine. Deoxyinosine + Orthophosphate <=> Hypoxanthine + 2-Deoxy-D-ribose 1-phosphate (R02748, EC 2.4.2.1). Catalysed by purine-nucleoside phosphorylase: punA; purine-nucleoside phosphorylase: deoD.
* dAMP <=> dADP. ATP + dAMP <=> ADP + dADP (R01547, EC 2.7.4.3). Catalysed by adenylate kinase: adk.
* Deoxyadenosine => Deoxyinosine. Deoxyadenosine + H2O <=> Deoxyinosine + Ammonia (R02556, EC 3.5.4.4). Catalysed by adenosine deaminase: add.
* Deoxyadenosine <=> Adenine. Deoxyadenosine + Orthophosphate <=> Adenine + 2-Deoxy-D-ribose 1-phosphate (R02557, EC 2.4.2.1). Catalysed by purine-nucleoside phosphorylase: punA; purine-nucleoside phosphorylase: deoD.
